SRR9219986.asm1 (Gibbons-Lab/2021_microbiome_course_data), a genome-scale metabolic model of an organism or community that the file does not name: subsystems with one or two reactions
The model file names no subsystems; reactions are grouped by the subsystem or pathway that their identifiers have in BiGG, VMH, KEGG or MetaCyc, so a group may be only a fragment of its pathway.

1. 1,3-propanediol dehydrogenase
   H+ + L-Lactaldehyde + Nicotinamide adenine dinucleotide phosphate - reduced ⇌ 1,3-Propanediol + Nicotinamide adenine dinucleotide phosphate  (cytosol)
   Genes: k141_33_56
2. Manose epimerase
   D-Mannose ⇌ D-Glucose  (cytosol)
   Genes: k141_77_9
Subsystem: Alternate Carbon

1. 2-dehydropantoate formaldehyde-lyase (3-methyl-2-oxobutanoate-forming), EC 2.1.2.11, 4.1.2.12
   2-Dehydropantoate ⇌ 3-Methyl-2-oxobutanoate + Formaldehyde  (cytosol)
   Genes: k141_119_250
2. Pantoate---beta-alanine ligase, EC 6.3.2.1
   Beta-Alanine + ATP + (R)-Pantoate → AMP + H+ + (R)-Pantothenate + Diphosphate  (cytosol)
   Genes: k141_119_249
Subsystem: Pantothenate and CoA biosynthesis

1. 2 succinyl 6 hydroxy 2 4 cyclohexadiene 1 carboxylate synthase, EC 2.2.1.9, 2.5.1.64, 4.1.1.71, 4.1.3.-, 4.2.99.20
   2-Oxoglutarate + H+ + Isochorismate ⇌ 2-Succinyl-6-hydroxy-2,4-cyclohexadiene-1-carboxylate + CO2 + Pyruvate  (cytosol)
   Genes: k141_23_19
2. R05611
   All-trans-Heptaprenyl diphosphate + Isopentenyl diphosphate → All-trans-Octaprenyl diphosphate + Diphosphate  (cytosol)
   Genes: k141_165_113
Subsystem: Ubiquinone and other terpenoid-quinone biosynthesis

1. 3-Aminopropanoate 2-oxoglutarate aminotransferase
   2-Oxoglutarate + Beta-Alanine ⇌ L-Glutamate + Malonate semialdehyde  (cytosol)
   Genes: k141_27_58
Subsystem: Alanine, aspartate and glutamate metabolism

1. 3-oxoadipate CoA-transferase, EC 2.8.3.6
   3-Oxoadipate + Succinyl-CoA → 3-Oxoadipyl-CoA + Succinate  (cytosol)
   Genes: k141_251_33 and k141_251_34
Subsystem: Aromatic Compounds Degradation, B Ketoadipate pathway

1. 3-oxoadipyl-CoA thiolase, EC 2.3.1.16, 2.3.1.174
   Coenzyme A + 3-Oxoadipyl-CoA → Acetyl-CoA + Succinyl-CoA  (cytosol)
   Genes: k141_161_23 or k141_82_22
Subsystem: Benzoate degradation

1. 4-Aminobutyraldehyde:NAD+ oxidoreductase, EC 1.2.1.3
   4-Aminobutanal + H2O + Nicotinamide adenine dinucleotide phosphate ⇌ 4-Aminobutanoate + 2 H+ + Nicotinamide adenine dinucleotide phosphate - reduced  (cytosol)
   Genes: k141_143_56 or k141_172_132
Subsystem: Urea cycle and metabolism of amino groups

1. 4 hydroxy benzyl alcohol dehydrogenase
   4-Hydroxy-benzyl alcohol + Nicotinamide adenine dinucleotide ⇌ 4-Hydroxybenzaldehyde + H+ + Nicotinamide adenine dinucleotide - reduced  (cytosol)
Subsystem: Cofactor and Prosthetic Group Biosynthesis, Thiamine Metabolism

1. Acetoacetyl CoA reductase, EC 1.1.1.36
   Acetoacetyl-CoA + H+ + Nicotinamide adenine dinucleotide phosphate - reduced ⇌ (R)-3-Hydroxybutyryl-CoA + Nicotinamide adenine dinucleotide phosphate  (cytosol)
   Genes: k141_172_85
Subsystem: PHB byosynthesis

1. Phosphoacetylglucosamine mutase, EC 5.4.2.3
   N-Acetyl-D-glucosamine 6-phosphate ⇌ N-Acetyl-D-glucosamine 1-phosphate  (cytosol)
   Genes: k141_165_102
Subsystem: Aminosugars metabolism

1. Acetolactate synthase (step 2)
   2-(alpha-Hydroxyethyl)thiamine diphosphate + Pyruvate → (S)-2-Acetolactate + Thiamine diphosphate  (cytosol)
   Genes: k141_119_195 or k141_119_196 or k141_119_229
Subsystem: Amino acid metabolism: Valine, Leucine and Isoleucine biosynthesis

1. Acetoin dehydrogenase
   R Acetoin + Coenzyme A + Nicotinamide adenine dinucleotide → Acetaldehyde + Acetyl-CoA + H+ + Nicotinamide adenine dinucleotide - reduced  (cytosol)
   Genes: k141_119_231 or k141_59_92
Subsystem: Alternate Carbon, Butanediol Metabolism

1. MNXR85327, EC 3.5.1.90
   Adenosyl cobinamide + H2O ⇌ Adenosyl-cobyric acid + 1-Aminopropan-2-ol  (cytosol)
Subsystem: Vitamins & Cofactor Biosynthesis

1. 4 amino 5 hydroxymethyl 2 methylpyrimidine synthetase
   5-amino-1-(5-phospho-D-ribosyl)imidazole + 2 H+ → 4-Amino-5-hydroxymethyl-2-methylpyrimidine + Glycolaldehyde + Phosphate  (cytosol)
   Genes: k141_148_13
2. Thiazole synthesis from xylulose
   L-Cysteine + 1-deoxy-D-xylulose + Oxidized ferredoxin + L-Tyrosine → 4-Hydroxy-benzyl alcohol + 4-Methyl-5-(2-hydroxyethyl)-thiazole + CO2 + Reduced ferredoxin + H2O + 2 H+ + Ammonium + Pyruvate  (cytosol)
   Genes: k141_148_17
Subsystem: Thiamine metabolism

1. 4 amino 5 hydroxymethyl 2 methylpyrimidine synthetase
   5-amino-1-(5-phospho-D-ribosyl)imidazole + H2O → 4-Amino-5-hydroxymethyl-2-methylpyrimidine + Glycolaldehyde + 0.5 O2 + Phosphate  (cytosol)
   Genes: k141_148_13
2. Biotin synthase, EC 2.8.1.6
   Dethiobiotin + 2 Sulfur → Biotin + Hydrogen sulfide  (cytosol)
   Genes: k141_230_3
Subsystem: Coenzymes and prosthetic groups

1. Phosphoribosylaminoimidazole carboxylase, EC 4.1.1.21
   5-amino-1-(5-phospho-D-ribosyl)imidazole + CO2 ⇌ 5-amino-1-(5-phospho-D-ribosyl)imidazole-4-carboxylate + H+  (cytosol)
   Genes: k141_56_33 or (k141_56_32 and k141_56_33)
Subsystem: IMP Biosynthesis

1. Branched-chain-amino-acid transaminase
   (S)-3-Methyl-2-oxopentanoate + L-Glutamate ⇌ 2-Oxoglutarate + L-Isoleucine  (cytosol)
   Genes: k141_218_7
2. D-alanine transaminase, EC 2.6.1.21
   2-Oxoglutarate + D-Alanine ⇌ D-Glutamate + Pyruvate  (cytosol)
   Genes: k141_218_7 or k141_25_8
Subsystem: Stickland Reaction

1. S-adenosylmethione:2-demthylmenaquinone methyltransferase (menaquinone 8)
   2-Demethylmenaquinone 8 + S-Adenosyl-L-methionine + H+ → S-Adenosyl-L-homocysteine + Menaquinol 8  (cytosol)
   Genes: k141_82_12
Subsystem: Ubiquinone Biosynthesis

1. Nalpha-(beta-alanyl)-L-histidine hydrolase IR
   L-Carnosine + H2O → Beta-Alanine + L-Histidine  (cytosol)
   Genes: k141_206_31
2. B alanine pyruvate aminotransferase, EC 2.6.1.18
   Beta-Alanine + Pyruvate ⇌ L-Alanine + Malonate semialdehyde  (cytosol)
   Genes: k141_230_2
Subsystem: beta-Alanine metabolism

1. ATP:pantetheine-4'-phosphate adenylyltransferase, EC 2.7.7.3
   ATP + H+ + Pantetheine 4'-phosphate → Dephospho-CoA + Diphosphate  (cytosol)
   Genes: k141_143_100
Subsystem: Cofactor and Prosthetic Group Biosynthesis, Pantothenate and CoA Biosynthesis

1. Arginase, EC 3.5.3.1
   L-Arginine + H2O → Ornithine + Urea  (cytosol)
   Genes: k141_57_22
Subsystem: Urea cycle/amino group metabolism

1. Arginine/ornithine antiporter
   L-Arginine [extracellular space] + Ornithine [cytosol] ⇌ L-Arginine [cytosol] + Ornithine [extracellular space]
   Genes: k141_151_15
Subsystem: ARG transport

1. DABA aminotransferase
   L-2,4-Diaminobutanoate + 2-Oxoglutarate + H+ ⇌ L-Aspartate 4-semialdehyde + L-Glutamate  (cytosol)
   Genes: k141_27_58
2. L aspartate semialdehyde dehydrogenase  NADP
   L-Aspartate 4-semialdehyde + H2O + Nicotinamide adenine dinucleotide phosphate → L-Aspartate + 2 H+ + Nicotinamide adenine dinucleotide phosphate - reduced  (cytosol)
   Genes: k141_75_25
Subsystem: Alternate Carbon and Nitrogen source, Ectoine Metabolism

1. Beta ureidopropionase
   3-Ureidoisobutyrate + H2O + 2 H+ → L-3-Amino-isobutanoate + CO2 + Ammonium  (cytosol)
Subsystem: Alternate Carbon and Nitrogen source, Nucleotide Metabolism

1. Catalase, EC 1.11.1.21, 1.11.1.6
   2 Hydrogen peroxide → 2 H2O + O2  (cytosol)
   Genes: k141_172_118 or k141_77_81
2. Superoxide dismutase, EC 1.15.1.1
   2 H+ + 2 Superoxide anion → Hydrogen peroxide + O2  (cytosol)
   Genes: k141_172_38 or k141_77_40
Subsystem: ROS Detoxification

1. CDAPPA HP, EC 3.6.1.26
   CDP-Diacylglycerol Hp specific + H2O → CMP + 2 H+ + Phosphatidic acid Hp specific  (cytosol)
   Genes: k141_77_50
2. DASYN HP, EC 2.7.7.41
   CTP + H+ + Phosphatidic acid Hp specific ⇌ CDP-Diacylglycerol Hp specific + Diphosphate  (cytosol)
   Genes: k141_36_6
Subsystem: Glycerolipid Synthesis

1. Choline dehydrogenase, EC 1.1.1.1
   Choline + Nicotinamide adenine dinucleotide → Betaine aldehyde + H+ + Nicotinamide adenine dinucleotide - reduced  (cytosol)
   Genes: k141_143_58 or k141_154_1 or k141_68_6
2. NH4OH dissociation
   H+ + Ammonium hydroxide ⇌ H2O + Ammonium  (cytosol)
Subsystem: Other Amino Acid Metabolism

1. MNXR26399
   Carbon monoxide + 2 Oxidized ferredoxin + H2O ⇌ CO2 + 2 Reduced ferredoxin + 2 H+  (cytosol)
   Genes: k141_57_93 and k141_57_95
Subsystem: Carbon metabolism

1. Cyanide sulfurtransferase, EC 2.8.1.1
   Hydrogen cyanide + Thiosulfate → H+ + Sulfite + Thiocyanate  (cytosol)
   Genes: k141_147_84 or k141_172_143 or k141_210_18 or k141_75_18
2. 3-Mercaptopyruvate:Cyanide Sulfurtransferase
   Mercaptopyruvate + Sulfite → Pyruvate + Thiosulfate  (cytosol)
   Genes: k141_172_143
Subsystem: Sulfite metabolism

1. DHORD3, EC 1.3.3.1
   (S)-Dihydroorotate + Menaquinone 6 → Menaquinol 6 + Orotate  (cytosol)
   Genes: k141_91_53
Subsystem: UTP/CTP de novo Synthesis

1. 2 5 diketo D gluconate reductase
   2,5-diketo-D-gluconate + H+ + Nicotinamide adenine dinucleotide phosphate - reduced → 2-Dehydro-D-gluconate + Nicotinamide adenine dinucleotide phosphate  (cytosol)
   Genes: k141_206_56
Subsystem: Alternate Carbon, Ascorbate and Aldarate Metabolism

1. Enolase-phosphatase E1, EC 3.1.3.77
   2,3-diketo-5-methylthio-1-phosphopentane + H2O → 1,2-Dihydroxy-5-(methylthio)pent-1-en-3-one + Phosphate  (cytosol)
Subsystem: Methionine Salvage

1. Formate dehydrogenase, EC 1.2.1.2
   Formate + Nicotinamide adenine dinucleotide → CO2 + Nicotinamide adenine dinucleotide - reduced  (cytosol)
   Genes: k141_140_45 or k141_151_32 or k141_172_87 or k141_247_51 or k141_58_24 or k141_68_7 or k141_76_9 or (k141_247_51 and k141_77_26) or (k141_77_21 and k141_77_22 and k141_77_23 and k141_77_24)
Subsystem: Methane metabolism

1. Ferredoxin---NADP+ reductase, EC 1.18.1.2
   2 Reduced ferredoxin + H+ + Nicotinamide adenine dinucleotide phosphate ⇌ 2 Oxidized ferredoxin + Nicotinamide adenine dinucleotide phosphate - reduced  (cytosol)
   Genes: k141_59_94 or (k141_59_94 and k141_91_51)
Subsystem: Photosynthesis

1. Farnesyltranstransferase, EC 2.5.1.29
   Farnesyl diphosphate + Isopentenyl diphosphate → Geranylgeranyl diphosphate + Diphosphate  (cytosol)
   Genes: k141_165_113 or k141_221_38 or k141_49_74
Subsystem: Cholesterol metabolism

1. D-glucarate transport via proton symport, reversible
   D-Glucarate [extracellular space] + H+ [extracellular space] → D-Glucarate [cytosol] + H+ [cytosol]
   Genes: k141_161_76
2. 4-aminobutyrate/glutamate antiport
   4-Aminobutanoate [cytosol] + L-Glutamate [extracellular space] ⇌ 4-Aminobutanoate [extracellular space] + L-Glutamate [cytosol]
   Genes: k141_36_84
Subsystem: Putative Transporters

1. Glucan hydrolysis by beta-1,4- and beta-1,3 glucosidase
   Beta-1,3/1,4-glucan (Barley, n=4, Glc beta1->3,4 Glc) + 3 H2O → 4 D-Glucose  (cytosol)
   Genes: k141_103_7
2. Glucan hydrolysis by beta-1,4- and beta-1,3 glucosidase
   Beta-1,3/1,4-glucan (Barley, n=6, Glc beta1->3,4 Glc) + 5 H2O → 6 D-Glucose  (cytosol)
   Genes: k141_103_7
Subsystem: Glucan Metabolism

1. Glyoxalase I; Ni-dependent, EC 4.4.1.5
   (R)-S-Lactoylglutathione ⇌ Reduced glutathione + Methylglyoxal  (cytosol)
   Genes: k141_172_33
Subsystem: Calvin cycle/Pentose phosphate pathway

1. Bidirectional [NiFe] Hydrogenase, EC 1.12.1.3, 1.12.1.5
   H+ + Nicotinamide adenine dinucleotide phosphate - reduced ⇌ Hydrogen + Nicotinamide adenine dinucleotide phosphate  (cytosol)
   Genes: k141_23_36 and k141_91_26
Subsystem: Hydrogen production

1. 3-hydroxyadipyl-CoA dehydrogenase
   (3S)-3-Hydroxyadipyl-CoA → Hydrogen + 3-Oxoadipyl-CoA  (cytosol)
   Genes: k141_57_45
Subsystem: Phenylacetyl-CoA pathway

1. Trans-hexaprenyltranstransferase, EC 2.5.1.-
   All trans Hexaprenyl diphosphate + Isopentenyl diphosphate → All-trans-Heptaprenyl diphosphate + Diphosphate  (cytosol)
   Genes: k141_165_113
Subsystem: Teichoic acid biosynthesis

1. 2-hydroxyhepta-2,4-diene-1,7-dioate isomerase
   2-Hydroxyhepta-2-4-dienedioate ⇌ 2-Oxohept-3-ene-1,7-dioate  (cytosol)
   Genes: k141_249_14
2. 2-oxo-hept-3-ene-1,7-dioate hydratase, EC 4.2.1.-
   2-Oxohept-3-ene-1,7-dioate + H2O → 2,4-Dihydroxyhept-2-enedioate  (cytosol)
   Genes: k141_68_48
Subsystem: Tyrosine metabolism

1. IBTOLt
   Isobutanol [cytosol] → Isobutanol [extracellular space]
2. Inorganic phosphate exchange, diffusion
   Phosphate [cytosol] → Phosphate [extracellular space]
   Genes: k141_33_77
Subsystem: Transport of unknown mechanism

1. Isocitrate dehydrogenase (NAD), EC 1.1.1.286, 1.1.1.41
   Isocitrate + Nicotinamide adenine dinucleotide ⇌ 2-Oxoglutarate + CO2 + Nicotinamide adenine dinucleotide - reduced  (cytosol)
   Genes: k141_223_1
Subsystem: Citrate cycle (TCA cycle)

1. B-ketoacyl synthetase (palmitate, n-C16:0), EC 2.3.1.41, 2.3.1.85
   Acetyl-CoA + 20 H+ + 7 Malonyl CoA + 14 Nicotinamide adenine dinucleotide phosphate - reduced → 7 CO2 + 8 Coenzyme A + 6 H2O + Hexadecanoate (n-C16:0) + 14 Nicotinamide adenine dinucleotide phosphate  (cytosol)
   Genes: k141_108_12 or (k141_223_66 and k141_223_70) or (k141_223_66 and k141_223_68 and k141_223_69 and k141_27_40) or (k141_151_1 and k141_221_45 and k141_223_66 and k141_223_68 and k141_223_69 and k141_223_70)
Subsystem: Fatty acid elongation

1. Laminaribiase
   H2O + Laminaribiose → 2 D-Glucose  (cytosol)
   Genes: k141_103_7
Subsystem: Laminarine Metabolism

1. 2-C-methyl-D-erythritol 4-phosphate cytidylyltransferase
   2-C-methyl-D-erythritol 4-phosphate + CTP + H+ → 4-(cytidine 5'-diphospho)-2-C-methyl-D-erythritol + Diphosphate  (cytosol)
   Genes: k141_243_32
Subsystem: Cofactor and Prosthetic Group Biosynthesis, Terpenoid backbone biosynthesis

1. Myo Inositol 1 phosphate synthase, EC 5.5.1.4
   D-Glucose 6-phosphate → 1D-myo-Inositol 1-phosphate  (cytosol)
   Genes: k141_32_8
Subsystem: Inositol phosphate metabolism

1. Methylmalonate-semialdehyde dehydrogenase (propanol), EC 1.2.1.87
   Coenzyme A + Nicotinamide adenine dinucleotide + Propanal → H+ + Nicotinamide adenine dinucleotide - reduced + Propanoyl-CoA  (cytosol)
   Genes: k141_58_58 or k141_68_49
Subsystem: 1 2 Propanediol Catabolism

1. Methylmalonate-semialdehyde dehydrogenase (malonic semialdehyde), EC 1.2.1.18, 1.2.1.27
   Coenzyme A + Malonate semialdehyde + Nicotinamide adenine dinucleotide → Acetyl-CoA + CO2 + Nicotinamide adenine dinucleotide - reduced  (cytosol)
   Genes: k141_58_58
Subsystem: Inositol Metabolism

1. Mannitol dehydrogenase (fructose), EC 1.1.1.11, 1.1.1.67
   D-Mannitol + Nicotinamide adenine dinucleotide → D-Fructose + H+ + Nicotinamide adenine dinucleotide - reduced  (cytosol)
   Genes: k141_172_159
2. Mannitol dehydrogenase, EC 1.1.1.255
   D-Mannitol + Nicotinamide adenine dinucleotide ⇌ H+ + D-Mannose + Nicotinamide adenine dinucleotide - reduced  (cytosol)
   Genes: k141_172_159
Subsystem: Mannitol Metabolism

1. 5, 10 methylenetetrahydrofolate reductase NADPH, EC 1.5.1.20
   2 H+ + 5,10-Methylenetetrahydrofolate + Nicotinamide adenine dinucleotide phosphate - reduced → 5-Methyltetrahydrofolate + Nicotinamide adenine dinucleotide phosphate  (cytosol)
   Genes: k141_175_36
Subsystem: Cofactor biosynthesis: Folate biosynthesis

1. NAR_syn_2
   Reduced ferredoxin + 2 H+ + Nitrate → Oxidized ferredoxin + H2O + Nitrite  (cytosol)
   Genes: k141_151_32
2. NTRARz
   Nitrate + Reduced thioredoxin → H2O + Nitrite + Oxidized thioredoxin  (cytosol)
   Genes: k141_59_153
Subsystem: Nitrite metabolism

1. Ammomnium proton dissociation
   H+ + Ammonia ⇌ Ammonium  (cytosol)
   Genes: none (spontaneous)
Subsystem: Other

1. Nitrate transport, extracellular
   Nitrate [extracellular space] ⇌ Nitrate [cytosol]
   Genes: k141_251_22 or k141_251_3
Subsystem: NO3 transport

1. Nucleoside-triphosphatase (ATP), EC 3.6.1.15, 3.6.1.3, 3.6.1.5, 3.6.1.8, 3.6.3.1, 3.6.3.10, 3.6.3.11, 3.6.3.12, 3.6.3.14, 3.6.3.15, 3.6.3.16, 3.6.3.17, 3.6.3.18, 3.6.3.19, 3.6.3.2, 3.6.3.20, 3.6.3.21, 3.6.3.22, 3.6.3.23, 3.6.3.24, 3.6.3.25, 3.6.3.26, 3.6.3.27, 3.6.3.28, 3.6.3.29, 3.6.3.3, 3.6.3.30, 3.6.3.31, 3.6.3.32, 3.6.3.33, 3.6.3.34, 3.6.3.35, 3.6.3.36, 3.6.3.37, 3.6.3.38, 3.6.3.39, 3.6.3.4, 3.6.3.40, 3.6.3.41, 3.6.3.42, 3.6.3.43, 3.6.3.44, 3.6.3.46, 3.6.3.47, 3.6.3.48, 3.6.3.49, 3.6.3.5, 3.6.3.50, 3.6.3.51, 3.6.3.52, 3.6.3.53, 3.6.3.54, 3.6.3.6, 3.6.3.7, 3.6.3.8, 3.6.3.9, 3.6.4.1, 3.6.4.10, 3.6.4.11, 3.6.4.12, 3.6.4.13, 3.6.4.2, 3.6.4.3, 3.6.4.4, 3.6.4.5, 3.6.4.6, 3.6.4.7, 3.6.4.8, 3.6.4.9
   ATP + H2O → ADP + H+ + Phosphate  (cytosol)
   Genes: k141_119_127 or k141_55_27
2. ATP maintenance requirement, EC 3.6.1.15, 3.6.1.3, 3.6.1.5
   ATP + H2O → ADP + H+ + Phosphate  (cytosol)
Subsystem: Biomass and maintenance functions

1. ODH2E
   2 Oxoadipate + Coenzyme A + Nicotinamide adenine dinucleotide → CO2 + Glutaryl-CoA mitochondria + Nicotinamide adenine dinucleotide - reduced  (cytosol)
   Genes: k141_59_54
2. Tryptophan transaminase, EC 2.6.1.27
   2-Oxoglutarate + L-Tryptophan ⇌ L-Glutamate + Indolepyruvate  (cytosol)
   Genes: k141_23_43 or k141_32_14 or k141_59_158 or k141_99_30
Subsystem: Tryptophan metabolism

1. PC2DHG
   Dihydrosirohydrochlorin + Nicotinamide adenine dinucleotide phosphate → H+ + Nicotinamide adenine dinucleotide phosphate - reduced + Sirohydrochlorin  (cytosol)
   Genes: k141_147_32
Subsystem: Porphyrin and chlorophyll metabolism

1. Pyruvate dehydrogenase (lipoamide), EC 1.2.4.1
   H+ + Lipoamide + Pyruvate → S-Acetyldihydrolipoamide + CO2  (cytosol)
   Genes: k141_119_229 or (k141_119_229 and k141_59_53) or (k141_119_229 and k141_210_39 and k141_59_53)
2. Pyruvate dehydrogenase (dihydrolipoamide) reversible, EC 2.3.1.12, 2.3.1.168
   S-Acetyldihydrolipoamide + Coenzyme A ⇌ Acetyl-CoA + Dihydrolipoamide  (cytosol)
   Genes: k141_119_230 or k141_59_53
Subsystem: Gluconeogenesis

1. Phenethylamine oxidase, EC 1.4.3.21, 1.4.3.22, 1.4.3.4, 1.4.3.6
   H2O + O2 + Phenethylamine → Hydrogen peroxide + Ammonium + Phenylacetaldehyde  (cytosol)
2. D Amino acid dehydrogenase  phe D
   Flavin adenine dinucleotide oxidized + H2O + D-phenylalanine + 2 H+ → Flavin adenine dinucleotide reduced + Ammonium + Phenylpyruvate  (cytosol)
   Genes: k141_16_7
Subsystem: Phenylalanine metabolism

1. Phenethylamine pqq  oxidoreductase  deaminating
   H2O + Phenethylamine + Pyrroloquinoline-quinone → Ammonium + Phenylacetaldehyde + Reduced pyrroloquinoline-quinone  (periplasm)
Subsystem: Aromatic Compounds Degradation, Phenylacetyl CoA Catabolom

1. Phosphoenolpyruvate carboxylase
   Bicarbonate + Phosphoenolpyruvate → Oxaloacetate + Phosphate  (cytosol)
   Genes: k141_77_94
Subsystem: Pyruvate metabolism/TCA Reactions

1. PHCHGS
   L 1 Pyrroline 3 hydroxy 5 carboxylate + H2O + H+ ⇌ L 4 Hydroxyglutamate semialdehyde  (cytosol)
Subsystem: Glyoxylate Biosynthesis

1. L Phenylalanine tetrahydrobiopterinoxygen oxidoreductase  Tetrahydromonapterin
   O2 + L-Phenylalanine + Tetrahydromonapterin → Dihydromonapterin + H2O + L-Tyrosine  (cytosol)
Subsystem: Aromatic Compounds Degradation, Homogentisate pathway

1. PHNO
   H2O + Nicotinamide adenine dinucleotide + Phosphonate ⇌ 3 H+ + Nicotinamide adenine dinucleotide - reduced + Phosphate  (cytosol)
   Genes: k141_140_23 or k141_140_24
Subsystem: Phosphonate and phosphate metabolism

1. 4'-Phosphopantothenate:L-cysteine ligase, EC 6.3.2.5
   D-4'-Phosphopantothenate + ATP + L-Cysteine → N-((R)-4-Phosphopantothenoyl)-L-cysteine + AMP + H+ + Diphosphate  (cytosol)
   Genes: k141_143_105
Subsystem: CoA Biosynthesis

1. Pseudouridylate synthase
   Alpha-D-Ribose 5-phosphate + Uracil → H2O + Pseudouridine 5 phosphate  (cytosol)
   Genes: k141_223_75 or k141_24_2
Subsystem: Translation

1. Pyridoxine oxidase, EC 1.1.3.12, 1.4.3.5
   O2 + Pyridoxine → Hydrogen peroxide + Pyridoxal  (cytosol)
   Genes: k141_68_6
2. Pyridoxine:NADP+ 4-oxidoreductase, EC 1.1.1.65
   H+ + Nicotinamide adenine dinucleotide phosphate - reduced + Pyridoxal → Nicotinamide adenine dinucleotide phosphate + Pyridoxine  (cytosol)
   Genes: k141_172_156 or k141_49_76
Subsystem: Vitamin B6 metabolism

1. Raffinose hydrolyzing enzyme, EC 3.2.1.26
   H2O + Raffinose → D-Fructose + Melibiose  (cytosol)
   Genes: k141_25_5
Subsystem: Raffinose Metabolism

1. Salicylate synthase, EC 4.2.99.21
   Isochorismate → Pyruvate + Salicylate  (cytosol)
   Genes: k141_108_6
Subsystem: siderophore biosynthesis

1. Superoxide dismutase, EC 1.15.1.1
   2 H+ + 2 Superoxide anion → Hydrogen peroxide + O2  (periplasm)
   Genes: k141_172_28
Subsystem: superoxide radicals degradation

1. Succinate:fumarate antiporter
   Fumarate [extracellular space] + Succinate [cytosol] ⇌ Fumarate [cytosol] + Succinate [extracellular space]
   Genes: k141_55_4
Subsystem: FUM transport

1. Ferredoxin-sulfite reductase, EC 1.8.7.1
   6 Reduced ferredoxin + 8 H+ + Sulfite → 6 Oxidized ferredoxin + 3 H2O + Hydrogen sulfide  (cytosol)
   Genes: k141_243_41
Subsystem: Sulfur Cysteine and methionine metabolism

1. UDP-N-acetyl-D-glucosamine 2-epimerase (Hydrolysis), EC 3.2.1.183, 5.1.3.14, 5.1.3.7
   H2O + UDP-N-acetyl-D-glucosamine ⇌ N-Acetyl-D-mannosamine + H+ + UDP  (cytosol)
   Genes: k141_143_87 or k141_218_22
2. UDP-N-acetylglucosamine 4-epimerase, EC 5.1.3.2, 5.1.3.7
   UDP-N-acetyl-D-glucosamine ⇌ UDP-N-acetyl-D-galactosamine  (cytosol)
   Genes: k141_143_87 or k141_59_10
Subsystem: Aminosugar metabolism

1. Urease, EC 3.5.1.5
   H2O + 2 H+ + Urea → CO2 + 2 Ammonium  (cytosol)
   Genes: k141_243_12
Subsystem: UREA CYCLE